# Cardiolipin Biosynthesis CL(i-15:0/i-21:0/a-25:0/a-25:0) (PW510282)

Organism: Homo sapiens
Category: Metabolic

## Description
Cardiolipin (CL) is an important component of the inner mitochondrial membrane where it constitutes about 20% of the total lipid composition. It is essential for the optimal function of numerous enzymes that are involved in mitochondrial energy metabolism (Wikipedia). Cardiolipin biosynthesis occurs mainly in the mitochondria, but there also exists an alternative synthesis route for CDP-diacylglycerol that takes place in the endoplasmic reticulum. This second route may supplement this pathway. All membrane-localized enzymes are coloured dark green in the image. First, dihydroxyacetone phosphate (or glycerone phosphate) from glycolysis is used by the cytosolic enzyme glycerol-3-phosphate dehydrogenase [NAD(+)] to synthesize sn-glycerol 3-phosphate. Second, the mitochondrial outer membrane enzyme glycerol-3-phosphate acyltransferase esterifies an acyl-group to the sn-1 position of sn-glycerol 3-phosphate to form 1-acyl-sn-glycerol 3-phosphate (lysophosphatidic acid or LPA). Third, the enzyme 1-acyl-sn-glycerol-3-phosphate acyltransferase converts LPA into phosphatidic acid (PA or 1,2-diacyl-sn-glycerol 3-phosphate) by esterifying an acyl-group to the sn-2 position of the glycerol backbone. PA is then transferred to the inner mitochondrial membrane to continue cardiolipin synthesis. Fourth, magnesium-dependent phosphatidate cytidylyltransferase catalyzes the conversion of PA into CDP-diacylglycerol. Fifth, CDP-diacylglycerol--glycerol-3-phosphate 3-phosphatidyltransferase synthesizes phosphatidylglycerophosphate (PGP). Sixth, phosphatidylglycerophosphatase and protein-tyrosine phosphatase dephosphorylates PGP to form phosphatidylglycerol (PG). Last, cardiolipin synthase catalyzes the synthesis of cardiolipin by transferring a phosphatidyl group from a second CDP-diacylglycerol to PG. It requires a divalent metal cation cofactor.

## Proteins
Glycerol-3-phosphate dehydrogenase [NAD(+)], cytoplasmic (GPD1, P21695); 1-Acyl-sn-glycerol-3-phosphate acyltransferase epsilon (AGPAT5, Q9NUQ2); Phosphatidate cytidylyltransferase 2 (CDS2, O95674); CDP-diacylglycerol--glycerol-3-phosphate 3-phosphatidyltransferase, mitochondrial (PGS1, Q32NB8); Phosphatidylglycerophosphatase and protein-tyrosine phosphatase 1 (PTPMT1, Q8WUK0); Cardiolipin synthase (CRLS1, Q9UJA2); Glycerol-3-phosphate acyltransferase

## Genes in the diagram
GPAM

## Metabolites
CDP-DG(a-25:0/a-25:0); CDP-DG(i-15:0/i-21:0); Coenzyme A; Cytidine monophosphate; Cytidine triphosphate; Dihydroxyacetone phosphate; Glycerol 3-phosphate; Hydrogen Ion; Isoheneicosanoyl-CoA; Isopentadecanoyl-CoA; LysoPA(i-15:0/0:0); NAD; NADH; PG(16:0/16:0); Phosphate; Pyrophosphate; Water

## Reactions among these elements
1. Dihydroxyacetone phosphate + NADH => Glycerol 3-phosphate + NAD; catalysed by Glycerol-3-phosphate dehydrogenase [NAD(+)], cytoplasmic (GPD1)
2. Isopentadecanoyl-CoA + Glycerol 3-phosphate => Coenzyme A + LysoPA(i-15:0/0:0); catalysed by Glycerol-3-phosphate acyltransferase

## References
PMID 16678169, PMID 21173190, PMID 22409430, PMID 18238778